Glycerophospholipid metabolism in Thalassobacillus massiliensis TM 1 (part 2 of 2)
Subsystem of AGORA2 Thalassobacillus massiliensis TM 1, a genome-scale metabolic model of Thalassobacillus massiliensis TM 1, version 2.01. It holds 144 reactions and 19 genes.

74. anteisoheptadecanoyl-UDP-glucosyltransferase (monoglucosyl) (AIHDUDPMG)
   1,2-Dianteisoheptadecanoyl-sn-glycerol + UDPglucose <=> H+ + Monoglucosyl-1,2 dianteisoheptadecanoylglycerol + UDP  (cytosol)

75. anteisoheptadecanoyl-UDP-glucosyltransferase (diglucosyl) (AIHDUPDG)
   Monoglucosyl-1,2 dianteisoheptadecanoylglycerol + UDPglucose <=> Diglucosyl-1,2 dianteisoheptadecanoylglycerol + H+ + UDP  (cytosol)

76. isotetradecanoyl-glycerol-3-phosphate O-acyltransferase (G3PATI14), EC 2.3.1.15
   Glycerol 3-phosphate + H+ + fa1coa,Iso-C14:0 CoA Isotetradecanoyl-CoA => 1-isotetradecanoyl-sn-glycerol 3-phosphate (12-methyl-tridecanoyl, iso-C14) + CoA  (cytosol)
   Genes: Thalassobacillus_massiliensis_TM_1.RAST.CDS.3411 and Thalassobacillus_massiliensis_TM_1.RAST.CDS.3163

77. isotetradecanoyl-1-acylglycerol-3-phosphate O-acyltransferase (ACOAAGPATI14), EC 2.3.1.51
   1-isotetradecanoyl-sn-glycerol 3-phosphate (12-methyl-tridecanoyl, iso-C14) + fa1coa,Iso-C14:0 CoA Isotetradecanoyl-CoA => CoA + H+ + 1,2-diisotetradecanoyl-sn-glycerol 3-phosphate (12-methyl-tridecanoyl, iso-C14)  (cytosol)
   Genes: Thalassobacillus_massiliensis_TM_1.RAST.CDS.3620

78. isotetradecanoyl-phosphatidate cytidylyltransferase (DASYNI14), EC 2.7.7.41
   CTP + H+ + 1,2-diisotetradecanoyl-sn-glycerol 3-phosphate (12-methyl-tridecanoyl, iso-C14) => CDP-1,2-diisotetradecanoylglycerol (12-methyl-tridecanoyl, iso-C14) + Diphosphate  (cytosol)
   Genes: Thalassobacillus_massiliensis_TM_1.RAST.CDS.3228

79. isotetradecanoyl-CDPdiacylglycerolsn-glycerol-3-phosphate 3-phosphatidyltransferase (PGSAI14), EC 2.7.8.5
   CDP-1,2-diisotetradecanoylglycerol (12-methyl-tridecanoyl, iso-C14) + Glycerol 3-phosphate => CMP + H+ + Phosphatidylglycerophosphate (12-methyltridecanoyl, iso-C14)  (cytosol)
   Genes: Thalassobacillus_massiliensis_TM_1.RAST.CDS.3268

80. isopentadecanoyl-glycerol-3-phosphate O-acyltransferase (G3PATI15), EC 2.3.1.15
   Glycerol 3-phosphate + H+ + fa3coa,Iso-C15:0 CoA Isopentadecanoyl-CoA => 1-isopentadecanoyl-sn-glycerol 3-phosphate (13-methyl-tetradecanoyl, iso-C15) + CoA  (cytosol)
   Genes: Thalassobacillus_massiliensis_TM_1.RAST.CDS.3411 and Thalassobacillus_massiliensis_TM_1.RAST.CDS.3163

81. isopentadecanoyl-1-acylglycerol-3-phosphate O-acyltransferase (ACOAAGPATI15), EC 2.3.1.51
   1-isopentadecanoyl-sn-glycerol 3-phosphate (13-methyl-tetradecanoyl, iso-C15) + fa3coa,Iso-C15:0 CoA Isopentadecanoyl-CoA => CoA + H+ + 1,2-diisopentadecanoyl-sn-glycerol 3-phosphate (13-methyl-tetradecanoyl, iso-C15)  (cytosol)
   Genes: Thalassobacillus_massiliensis_TM_1.RAST.CDS.3620

82. isopentadecanoyl-phosphatidate cytidylyltransferase (DASYNI15), EC 2.7.7.41
   CTP + H+ + 1,2-diisopentadecanoyl-sn-glycerol 3-phosphate (13-methyl-tetradecanoyl, iso-C15) => CDP-1,2-diisopentadecanoylglycerol (13-methyl-tetradecanoyl, iso-C15) + Diphosphate  (cytosol)
   Genes: Thalassobacillus_massiliensis_TM_1.RAST.CDS.3228

83. isopentadecanoyl-CDPdiacylglycerolsn-glycerol-3-phosphate 3-phosphatidyltransferase (PGSAI15), EC 2.7.8.5
   CDP-1,2-diisopentadecanoylglycerol (13-methyl-tetradecanoyl, iso-C15) + Glycerol 3-phosphate => CMP + H+ + Phosphatidylglycerophosphate (13-methyltetradecanoyl, iso-C15)  (cytosol)
   Genes: Thalassobacillus_massiliensis_TM_1.RAST.CDS.3268

84. isohexadecanoyl-glycerol-3-phosphate O-acyltransferase (G3PATI16), EC 2.3.1.15
   Glycerol 3-phosphate + H+ + fa6coa,Iso-C16:0 CoA Isohexadecanoyl-CoA => 1-isohexadecanoyl-sn-glycerol 3-phosphate (14-methyl-pentadecanoyl, iso-C16) + CoA  (cytosol)
   Genes: Thalassobacillus_massiliensis_TM_1.RAST.CDS.3163 and Thalassobacillus_massiliensis_TM_1.RAST.CDS.3411

85. isohexadecanoyl-1-acylglycerol-3-phosphate O-acyltransferase (ACOAAGPATI16), EC 2.3.1.51
   1-isohexadecanoyl-sn-glycerol 3-phosphate (14-methyl-pentadecanoyl, iso-C16) + fa6coa,Iso-C16:0 CoA Isohexadecanoyl-CoA => CoA + H+ + 1,2-diisohexadecanoyl-sn-glycerol 3-phosphate (14-methyl-pentadecanoyl, iso-C16)  (cytosol)
   Genes: Thalassobacillus_massiliensis_TM_1.RAST.CDS.3620

86. isohexadecanoyl-phosphatidate cytidylyltransferase (DASYNI16), EC 2.7.7.41
   CTP + H+ + 1,2-diisohexadecanoyl-sn-glycerol 3-phosphate (14-methyl-pentadecanoyl, iso-C16) => CDP-1,2-diisohexadecanoylglycerol (14-methyl-pentadecanoyl, iso-C16) + Diphosphate  (cytosol)
   Genes: Thalassobacillus_massiliensis_TM_1.RAST.CDS.3228

87. isohexadecanoyl-CDPdiacylglycerolsn-glycerol-3-phosphate 3-phosphatidyltransferase (PGSAI16), EC 2.7.8.5
   CDP-1,2-diisohexadecanoylglycerol (14-methyl-pentadecanoyl, iso-C16) + Glycerol 3-phosphate => CMP + H+ + Phosphatidylglycerophosphate (14-methylpentadecanoyl, iso-C16)  (cytosol)
   Genes: Thalassobacillus_massiliensis_TM_1.RAST.CDS.3268

88. isoheptadecanoyl-glycerol-3-phosphate O-acyltransferase (G3PATI17), EC 2.3.1.15
   Glycerol 3-phosphate + fa11coa, Iso-C17:0 CoA Isoheptadecanoyl-CoA => 1-isoheptadecanoyl-sn-glycerol 3-phosphate (15-methyl-hexadecanoyl, iso-C17) + CoA  (cytosol)
   Genes: Thalassobacillus_massiliensis_TM_1.RAST.CDS.3411 and Thalassobacillus_massiliensis_TM_1.RAST.CDS.3163

89. isoheptadecanoyl-1-acylglycerol-3-phosphate O-acyltransferase (ACOAAGPATI17), EC 2.3.1.51
   1-isoheptadecanoyl-sn-glycerol 3-phosphate (15-methyl-hexadecanoyl, iso-C17) + fa11coa, Iso-C17:0 CoA Isoheptadecanoyl-CoA => CoA + 1,2-diisoheptadecanoyl-sn-glycerol 3-phosphate (15-methyl-hexadecanoyl, iso-C17)  (cytosol)
   Genes: Thalassobacillus_massiliensis_TM_1.RAST.CDS.3620

90. isoheptadecanoyl-phosphatidate cytidylyltransferase (DASYNI17), EC 2.7.7.41
   CTP + H+ + 1,2-diisoheptadecanoyl-sn-glycerol 3-phosphate (15-methyl-hexadecanoyl, iso-C17) => CDP-1,2-diisoheptadecanoylglycerol (15-methyl-hexadecanoyl, iso-C17) + Diphosphate  (cytosol)
   Genes: Thalassobacillus_massiliensis_TM_1.RAST.CDS.3228

91. isoheptadecanoyl-CDPdiacylglycerolsn-glycerol-3-phosphate 3-phosphatidyltransferase (PGSAI17), EC 2.7.8.5
   CDP-1,2-diisoheptadecanoylglycerol (15-methyl-hexadecanoyl, iso-C17) + Glycerol 3-phosphate => CMP + H+ + Phosphatidylglycerophosphate (15-methyl-hexadecanoyl, iso-C17)  (cytosol)
   Genes: Thalassobacillus_massiliensis_TM_1.RAST.CDS.3268

92. isoheptadecanoyl-Phosphatidylglycerophosphate phosphohydrolase (PGPPI17), EC 3.1.3.27
   H2O + Phosphatidylglycerophosphate (15-methyl-hexadecanoyl, iso-C17) => Phosphatidylglycerol (15-methyl-hexadecanoyl, iso-C17) + phosphate  (cytosol)

93. isoheptadecanoyl-CDPdiacylglycerol-serine O-phosphatidyltransferase (PSSAI17), EC 2.7.8.8
   CDP-1,2-diisoheptadecanoylglycerol (15-methyl-hexadecanoyl, iso-C17) + L-serine => CMP + H+ + Phosphatidylserine (15-methyl-hexadecanoyl, iso-C17)  (cytosol)

94. isoheptadecanoyl-phosphatidylserine decarboxylase (PSDI17), EC 4.1.1.65
   H+ + Phosphatidylserine (15-methyl-hexadecanoyl, iso-C17) => CO2 + Phosphatidylethanolamine (15-methyl-hexadecanoyl, iso-C17)  (cytosol)

95. isoheptadecanoyl-phosphatidic acid phosphatase (PAI17P), EC 3.1.3.4
   H2O + 1,2-diisoheptadecanoyl-sn-glycerol 3-phosphate (15-methyl-hexadecanoyl, iso-C17) => 1,2-Diisoheptadecanoyl-sn-glycerol + phosphate  (cytosol)

96. glycerol-3-phosphate cytidylyltransferase (G3PCT), EC 2.7.7.39
   CTP + Glycerol 3-phosphate + H+ => CDPglycerol + Diphosphate  (cytosol)

97. Glycerol-3-Phosphate Dehydrogenase (NAD) (G3PD1), EC 1.1.1.94
   Glycerol 3-phosphate + NAD+ <=> Dihydroxyacetone phosphate + H+ + NADH  (cytosol)
   Genes: Thalassobacillus_massiliensis_TM_1.RAST.CDS.3612

98. Alkaline Phosphatase (ALKP), EC 3.1.3.1
   Dihydroxyacetone phosphate + H2O => glycerone + phosphate  (cytosol)
   Genes: Thalassobacillus_massiliensis_TM_1.RAST.CDS.2505 or Thalassobacillus_massiliensis_TM_1.RAST.CDS.1854

99. glycerol-3-phosphate dehydrogenase (NADP) (G3PD2), EC 1.1.1.94
   Glycerol 3-phosphate + NADP+ => Dihydroxyacetone phosphate + H+ + NADPH  (cytosol)
   Genes: Thalassobacillus_massiliensis_TM_1.RAST.CDS.3612

100. glycerol-3-phosphate dehydrogenase (ubiquinone-8) (G3PD5), EC 1.1.99.5
   Glycerol 3-phosphate + Ubiquinone-8 => Dihydroxyacetone phosphate + Ubiquinol-8  (cytosol)
   Genes: Thalassobacillus_massiliensis_TM_1.RAST.CDS.1108

101. glycerol-3-phosphate dehydrogenase (menaquinone-8) (G3PD6), EC 1.1.99.5
   Glycerol 3-phosphate + Menaquinone 8 => Dihydroxyacetone phosphate + Menaquinol 8  (cytosol)
   Genes: Thalassobacillus_massiliensis_TM_1.RAST.CDS.1108

102. glycerol-3-phosphate dehydrogenase (demethylmenaquinone-8) (G3PD7), EC 1.1.99.5
   2-Demethylmenaquinone 8 + Glycerol 3-phosphate => 2-Demethylmenaquinol 8 + Dihydroxyacetone phosphate  (cytosol)
   Genes: Thalassobacillus_massiliensis_TM_1.RAST.CDS.1108

103. glycerol 3 phosphate dehydrogenase FAD irreversible (G3PD8i)
   FAD + Glycerol 3-phosphate => Dihydroxyacetone phosphate + FADH2  (cytosol)
   Genes: Thalassobacillus_massiliensis_TM_1.RAST.CDS.1108

104. Phosphatidylserine syntase (n-C18:0) (PSSA180), EC 2.7.8.8
   CDP-1,2-dioctadecanoylglycerol + L-serine => CMP + H+ + phosphatidylserine (dioctadecanoyl, n-C18:0)  (cytosol)

105. Phosphatidylserine decarboxylase (n-C18:0) (PSD180), EC 4.1.1.65
   H+ + phosphatidylserine (dioctadecanoyl, n-C18:0) => CO2 + phosphatidylethanolamine (dioctadecanoyl, n-C18:0)  (cytosol)

106. apolipoprotein N acyl transferase (APAT), EC 2.3.1.-
   Acetyl-CoA + H2O + 2,3,4,5-Tetrahydrodipicolinate <=> N Acetyl L 2 amino 6 oxopimelate + CoA  (cytosol)
   Genes: Thalassobacillus_massiliensis_TM_1.RAST.CDS.3002

107. Glycerophosphodiester Phosphodiesterase (Glycerophosphocholine) (GPDDA1), EC 3.1.4.2, 3.1.4.46
   sn-Glycero-3-phosphocholine + H2O => Choline + Glycerol 3-phosphate + H+  (cytosol)
   Genes: Thalassobacillus_massiliensis_TM_1.RAST.CDS.146 or Thalassobacillus_massiliensis_TM_1.RAST.CDS.3691

108. Lysophospholipase L1 (2-acylglycerophosphoethanolamine, n-C12:0) (LPLIPAL1E120), EC 3.1.1.5
   1-Acyl-sn-glycero-3-phosphoethanolamine (n-C12:0) + H2O => laurate + sn-Glycero-3-phosphoethanolamine + H+  (cytosol)
   Genes: Thalassobacillus_massiliensis_TM_1.RAST.CDS.904 or Thalassobacillus_massiliensis_TM_1.RAST.CDS.2871

109. Glycerophosphodiester phosphodiesterase (Glycerophosphoethanolamine) (GPDDA2), EC 3.1.4.46
   sn-Glycero-3-phosphoethanolamine + H2O => Ethanolamine + Glycerol 3-phosphate + H+  (cytosol)
   Genes: Thalassobacillus_massiliensis_TM_1.RAST.CDS.146 or Thalassobacillus_massiliensis_TM_1.RAST.CDS.3691

110. Lysophospholipase L1 (2-acylglycerophosphoethanolamine, n-C14:0) (LPLIPAL1E140), EC 3.1.1.5
   1-Acyl-sn-glycero-3-phosphoethanolamine (n-C14:0) + H2O => sn-Glycero-3-phosphoethanolamine + H+ + tetradecanoate (n-C14:0)  (cytosol)
   Genes: Thalassobacillus_massiliensis_TM_1.RAST.CDS.904 or Thalassobacillus_massiliensis_TM_1.RAST.CDS.2871

111. Lysophospholipase L1 (2-acylglycerophosphoethanolamine, n-C14:1) (LPLIPAL1E141), EC 3.1.1.5
   1-Acyl-sn-glycero-3-phosphoethanolamine (n-C14:1) + H2O => sn-Glycero-3-phosphoethanolamine + H+ + tetradecenoate (n-C14:1)  (cytosol)
   Genes: Thalassobacillus_massiliensis_TM_1.RAST.CDS.904 or Thalassobacillus_massiliensis_TM_1.RAST.CDS.2871

112. Lysophospholipase L1 (2-acylglycerophosphoethanolamine, n-C16:0) (LPLIPAL1E160), EC 3.1.1.5
   1-Acyl-sn-glycero-3-phosphoethanolamine (n-C16:0) + H2O => sn-Glycero-3-phosphoethanolamine + H+ + Hexadecanoate (n-C16:0)  (cytosol)
   Genes: Thalassobacillus_massiliensis_TM_1.RAST.CDS.904 or Thalassobacillus_massiliensis_TM_1.RAST.CDS.2871

113. Lysophospholipase L1 (2-acylglycerophosphoethanolamine, n-C16:1) (LPLIPAL1E161), EC 3.1.1.5
   1-Acyl-sn-glycero-3-phosphoethanolamine (n-C16:1) + H2O => sn-Glycero-3-phosphoethanolamine + H+ + Hexadecenoate (n-C16:1)  (cytosol)
   Genes: Thalassobacillus_massiliensis_TM_1.RAST.CDS.2871 or Thalassobacillus_massiliensis_TM_1.RAST.CDS.904

114. Lysophospholipase L1 (2-acylglycerophosphoethanolamine, n-C18:0) (LPLIPAL1E180), EC 3.1.1.5
   1-Acyl-sn-glycero-3-phosphoethanolamine (n-C18:0) + H2O => sn-Glycero-3-phosphoethanolamine + H+ + octadecanoate (n-C18:0)  (cytosol)
   Genes: Thalassobacillus_massiliensis_TM_1.RAST.CDS.2871 or Thalassobacillus_massiliensis_TM_1.RAST.CDS.904

115. Lysophospholipase L1 (2-acylglycerophosphoethanolamine, n-C18:1) (LPLIPAL1E181), EC 3.1.1.5
   1-Acyl-sn-glycero-3-phosphoethanolamine (n-C18:1) + H2O => sn-Glycero-3-phosphoethanolamine + H+ + octadecenoate (n-C18:1)  (cytosol)
   Genes: Thalassobacillus_massiliensis_TM_1.RAST.CDS.2871 or Thalassobacillus_massiliensis_TM_1.RAST.CDS.904

116. Lysophospholipase L1 (2-acylglycerophosphoglycerol, n-C12:0) (LPLIPAL1G120), EC 3.1.1.5
   1-Acyl-sn-glycero-3-phosphoglycerol (n-C12:0) + H2O => laurate + Glycerophosphoglycerol + H+  (cytosol)
   Genes: Thalassobacillus_massiliensis_TM_1.RAST.CDS.904 or Thalassobacillus_massiliensis_TM_1.RAST.CDS.2871

117. Glycerophosphodiester phosphodiesterase (Glycerophosphoglycerol) (GPDDA4), EC 3.1.4.46
   Glycerophosphoglycerol + H2O => Glycerol 3-phosphate + Glycerol + H+  (cytosol)
   Genes: Thalassobacillus_massiliensis_TM_1.RAST.CDS.146 or Thalassobacillus_massiliensis_TM_1.RAST.CDS.3691

118. Lysophospholipase L1 (2-acylglycerophosphoglycerol, n-C14:0) (LPLIPAL1G140), EC 3.1.1.5
   1-Acyl-sn-glycero-3-phosphoglycerol (n-C14:0) + H2O => Glycerophosphoglycerol + H+ + tetradecanoate (n-C14:0)  (cytosol)
   Genes: Thalassobacillus_massiliensis_TM_1.RAST.CDS.2871 or Thalassobacillus_massiliensis_TM_1.RAST.CDS.904

119. Lysophospholipase L1 (2-acylglycerophosphoglycerol, n-C14:1) (LPLIPAL1G141), EC 3.1.1.5
   1-Acyl-sn-glycero-3-phosphoglycerol (n-C14:1) + H2O => Glycerophosphoglycerol + H+ + tetradecenoate (n-C14:1)  (cytosol)
   Genes: Thalassobacillus_massiliensis_TM_1.RAST.CDS.904 or Thalassobacillus_massiliensis_TM_1.RAST.CDS.2871

120. Lysophospholipase L1 (2-acylglycerophosphoglycerol, n-C16:0) (LPLIPAL1G160), EC 3.1.1.5
   1-Acyl-sn-glycero-3-phosphoglycerol (n-C16:0) + H2O => Glycerophosphoglycerol + H+ + Hexadecanoate (n-C16:0)  (cytosol)
   Genes: Thalassobacillus_massiliensis_TM_1.RAST.CDS.2871 or Thalassobacillus_massiliensis_TM_1.RAST.CDS.904

121. Lysophospholipase L1 (2-acylglycerophosphoglycerol, n-C16:1) (LPLIPAL1G161), EC 3.1.1.5
   1-Acyl-sn-glycero-3-phosphoglycerol (n-C16:1) + H2O => Glycerophosphoglycerol + H+ + Hexadecenoate (n-C16:1)  (cytosol)
   Genes: Thalassobacillus_massiliensis_TM_1.RAST.CDS.904 or Thalassobacillus_massiliensis_TM_1.RAST.CDS.2871

122. Lysophospholipase L1 (2-acylglycerophosphoglycerol, n-C18:0) (LPLIPAL1G180), EC 3.1.1.5
   1-Acyl-sn-glycero-3-phosphoglycerol (n-C18:0) + H2O => Glycerophosphoglycerol + H+ + octadecanoate (n-C18:0)  (cytosol)
   Genes: Thalassobacillus_massiliensis_TM_1.RAST.CDS.904 or Thalassobacillus_massiliensis_TM_1.RAST.CDS.2871

123. Lysophospholipase L1 (2-acylglycerophosphoglycerol, n-C18:1) (LPLIPAL1G181), EC 3.1.1.5
   1-Acyl-sn-glycero-3-phosphoglycerol (n-C18:1) + H2O => Glycerophosphoglycerol + H+ + octadecenoate (n-C18:1)  (cytosol)
   Genes: Thalassobacillus_massiliensis_TM_1.RAST.CDS.904 or Thalassobacillus_massiliensis_TM_1.RAST.CDS.2871

124. Lysophospholipase L2 (2-acylglycerophosphotidate, n-C12:0) (LPLIPAL2A120), EC 3.1.1.5
   2-dodecanoyl-sn-glycerol 3-phosphate + H2O => laurate + Glycerol 3-phosphate + 2 H+  (cytosol)
   Genes: Thalassobacillus_massiliensis_TM_1.RAST.CDS.2871 or Thalassobacillus_massiliensis_TM_1.RAST.CDS.904

125. Lysophospholipase L2 (2-acylglycerophosphotidate, n-C14:0) (LPLIPAL2A140), EC 3.1.1.5
   2-tetradecanoyl-sn-glycerol 3-phosphate + H2O => Glycerol 3-phosphate + 2 H+ + tetradecanoate (n-C14:0)  (cytosol)
   Genes: Thalassobacillus_massiliensis_TM_1.RAST.CDS.2871 or Thalassobacillus_massiliensis_TM_1.RAST.CDS.904

126. Lysophospholipase L2 (2-acylglycerophosphotidate, n-C14:1) (LPLIPAL2A141), EC 3.1.1.5
   2-tetradec-7-enoyl-sn-glycerol 3-phosphate + H2O => Glycerol 3-phosphate + 2 H+ + tetradecenoate (n-C14:1)  (cytosol)
   Genes: Thalassobacillus_massiliensis_TM_1.RAST.CDS.2871 or Thalassobacillus_massiliensis_TM_1.RAST.CDS.904

127. Lysophospholipase L2 (2-acylglycerophosphotidate, n-C16:0) (LPLIPAL2A160), EC 3.1.1.5
   2-hexadecanoyl-sn-glycerol 3-phosphate + H2O => Glycerol 3-phosphate + 2 H+ + Hexadecanoate (n-C16:0)  (cytosol)
   Genes: Thalassobacillus_massiliensis_TM_1.RAST.CDS.2871 or Thalassobacillus_massiliensis_TM_1.RAST.CDS.904

128. Lysophospholipase L2 (2-acylglycerophosphotidate, n-C16:1) (LPLIPAL2A161), EC 3.1.1.5
   2-hexadec-9-enoyl-sn-glycerol 3-phosphate + H2O => Glycerol 3-phosphate + 2 H+ + Hexadecenoate (n-C16:1)  (cytosol)
   Genes: Thalassobacillus_massiliensis_TM_1.RAST.CDS.2871 or Thalassobacillus_massiliensis_TM_1.RAST.CDS.904

129. Lysophospholipase L2 (2-acylglycerophosphotidate, n-C18:0) (LPLIPAL2A180), EC 3.1.1.5
   2-octadecanoyl-sn-glycerol 3-phosphate + H2O => Glycerol 3-phosphate + 2 H+ + octadecanoate (n-C18:0)  (cytosol)
   Genes: Thalassobacillus_massiliensis_TM_1.RAST.CDS.904 or Thalassobacillus_massiliensis_TM_1.RAST.CDS.2871

130. Lysophospholipase L2 (2-acylglycerophosphotidate, n-C18:1) (LPLIPAL2A181), EC 3.1.1.5
   2-octadec-11-enoyl-sn-glycerol 3-phosphate + H2O => Glycerol 3-phosphate + 2 H+ + octadecenoate (n-C18:1)  (cytosol)
   Genes: Thalassobacillus_massiliensis_TM_1.RAST.CDS.904 or Thalassobacillus_massiliensis_TM_1.RAST.CDS.2871

131. Lysophospholipase L2 (2-acylglycerophosphoethanolamine, n-C12:0) (LPLIPAL2E120), EC 3.1.1.5
   2-Acyl-sn-glycero-3-phosphoethanolamine (n-C12:0) + H2O => laurate + sn-Glycero-3-phosphoethanolamine + H+  (cytosol)
   Genes: Thalassobacillus_massiliensis_TM_1.RAST.CDS.2871 or Thalassobacillus_massiliensis_TM_1.RAST.CDS.904

132. Lysophospholipase L2 (2-acylglycerophosphoethanolamine, n-C14:0) (LPLIPAL2E140), EC 3.1.1.5
   2-Acyl-sn-glycero-3-phosphoethanolamine (n-C14:0) + H2O => sn-Glycero-3-phosphoethanolamine + H+ + tetradecanoate (n-C14:0)  (cytosol)
   Genes: Thalassobacillus_massiliensis_TM_1.RAST.CDS.2871 or Thalassobacillus_massiliensis_TM_1.RAST.CDS.904

133. Lysophospholipase L2 (2-acylglycerophosphoethanolamine, n-C14:1) (LPLIPAL2E141), EC 3.1.1.5
   2-Acyl-sn-glycero-3-phosphoethanolamine (n-C14:1) + H2O => sn-Glycero-3-phosphoethanolamine + H+ + tetradecenoate (n-C14:1)  (cytosol)
   Genes: Thalassobacillus_massiliensis_TM_1.RAST.CDS.904 or Thalassobacillus_massiliensis_TM_1.RAST.CDS.2871

134. Lysophospholipase L2 (2-acylglycerophosphoethanolamine, n-C16:0) (LPLIPAL2E160), EC 3.1.1.5
   2-Acyl-sn-glycero-3-phosphoethanolamine (n-C16:0) + H2O => sn-Glycero-3-phosphoethanolamine + H+ + Hexadecanoate (n-C16:0)  (cytosol)
   Genes: Thalassobacillus_massiliensis_TM_1.RAST.CDS.2871 or Thalassobacillus_massiliensis_TM_1.RAST.CDS.904

135. Lysophospholipase L2 (2-acylglycerophosphoethanolamine, n-C16:1) (LPLIPAL2E161), EC 3.1.1.5
   2-Acyl-sn-glycero-3-phosphoethanolamine (n-C16:1) + H2O => sn-Glycero-3-phosphoethanolamine + H+ + Hexadecenoate (n-C16:1)  (cytosol)
   Genes: Thalassobacillus_massiliensis_TM_1.RAST.CDS.2871 or Thalassobacillus_massiliensis_TM_1.RAST.CDS.904

136. Lysophospholipase L2 (2-acylglycerophosphoethanolamine, n-C18:0) (LPLIPAL2E180), EC 3.1.1.5
   2-Acyl-sn-glycero-3-phosphoethanolamine (n-C18:0) + H2O => sn-Glycero-3-phosphoethanolamine + H+ + octadecanoate (n-C18:0)  (cytosol)
   Genes: Thalassobacillus_massiliensis_TM_1.RAST.CDS.904 or Thalassobacillus_massiliensis_TM_1.RAST.CDS.2871

137. Lysophospholipase L2 (2-acylglycerophosphoethanolamine, n-C18:1) (LPLIPAL2E181), EC 3.1.1.5
   2-Acyl-sn-glycero-3-phosphoethanolamine (n-C18:1) + H2O => sn-Glycero-3-phosphoethanolamine + H+ + octadecenoate (n-C18:1)  (cytosol)
   Genes: Thalassobacillus_massiliensis_TM_1.RAST.CDS.2871 or Thalassobacillus_massiliensis_TM_1.RAST.CDS.904

138. Lysophospholipase L2 (2-acylglycerophosphoglycerol, n-C12:0) (LPLIPAL2G120), EC 3.1.1.5
   2-Acyl-sn-glycero-3-phosphoglycerol (n-C12:0) + H2O => laurate + Glycerophosphoglycerol + H+  (cytosol)
   Genes: Thalassobacillus_massiliensis_TM_1.RAST.CDS.904 or Thalassobacillus_massiliensis_TM_1.RAST.CDS.2871

139. Lysophospholipase L2 (2-acylglycerophosphoglycerol, n-C14:0) (LPLIPAL2G140), EC 3.1.1.5
   2-Acyl-sn-glycero-3-phosphoglycerol (n-C14:0) + H2O => Glycerophosphoglycerol + H+ + tetradecanoate (n-C14:0)  (cytosol)
   Genes: Thalassobacillus_massiliensis_TM_1.RAST.CDS.2871 or Thalassobacillus_massiliensis_TM_1.RAST.CDS.904

140. Lysophospholipase L2 (2-acylglycerophosphoglycerol, n-C14:1) (LPLIPAL2G141), EC 3.1.1.5
   2-Acyl-sn-glycero-3-phosphoglycerol (n-C14:1) + H2O => Glycerophosphoglycerol + H+ + tetradecenoate (n-C14:1)  (cytosol)
   Genes: Thalassobacillus_massiliensis_TM_1.RAST.CDS.2871 or Thalassobacillus_massiliensis_TM_1.RAST.CDS.904

141. Lysophospholipase L2 (2-acylglycerophosphoglycerol, n-C16:0) (LPLIPAL2G160), EC 3.1.1.5
   2-Acyl-sn-glycero-3-phosphoglycerol (n-C16:0) + H2O => Glycerophosphoglycerol + H+ + Hexadecanoate (n-C16:0)  (cytosol)
   Genes: Thalassobacillus_massiliensis_TM_1.RAST.CDS.2871 or Thalassobacillus_massiliensis_TM_1.RAST.CDS.904

142. Lysophospholipase L2 (2-acylglycerophosphoglycerol, n-C16:1) (LPLIPAL2G161), EC 3.1.1.5
   2-Acyl-sn-glycero-3-phosphoglycerol (n-C16:1) + H2O => Glycerophosphoglycerol + H+ + Hexadecenoate (n-C16:1)  (cytosol)
   Genes: Thalassobacillus_massiliensis_TM_1.RAST.CDS.904 or Thalassobacillus_massiliensis_TM_1.RAST.CDS.2871

143. Lysophospholipase L2 (2-acylglycerophosphoglycerol, n-C18:0) (LPLIPAL2G180), EC 3.1.1.5
   2-Acyl-sn-glycero-3-phosphoglycerol (n-C18:0) + H2O => Glycerophosphoglycerol + H+ + octadecanoate (n-C18:0)  (cytosol)
   Genes: Thalassobacillus_massiliensis_TM_1.RAST.CDS.2871 or Thalassobacillus_massiliensis_TM_1.RAST.CDS.904

144. Lysophospholipase L2 (2-acylglycerophosphoglycerol, n-C18:1) (LPLIPAL2G181), EC 3.1.1.5
   2-Acyl-sn-glycero-3-phosphoglycerol (n-C18:1) + H2O => Glycerophosphoglycerol + H+ + octadecenoate (n-C18:1)  (cytosol)
   Genes: Thalassobacillus_massiliensis_TM_1.RAST.CDS.2871 or Thalassobacillus_massiliensis_TM_1.RAST.CDS.904